# Phosphatidylcholine Biosynthesis PC(22:4(7Z,10Z,13Z,16Z)/18:0) (SMP0014887, PW015758)

Organism: Homo sapiens
Category: Metabolite Pathway / Metabolic

## Summary
Phosphatidylcholines (PC) are a class of phospholipids that incorporate a phosphocholine headgroup into a diacylglycerol backbone. They are the most abundant phospholipid in eukaryotic cell membranes and has both structural and signalling roles. In eukaryotes, there exist two phosphatidylcholine biosynthesis pathways: the Kennedy pathway and the methylation pathway. The Kennedy pathway begins with the direct phosphorylation of free choline into phosphocholine followed by conversion into CDP-choline and subsequently phosphatidylcholine. It is the major synthesis route in animals. The methylation pathway involves the 3 successive methylations of phosphatidylethanolamine to form phosphatidylcholine. The first reaction of the Kennedy pathway involves the cytosol-localized enzyme choline/ethanolamine kinase catalyzing the conversion of choline into phosphocholine. Second, choline-phosphate cytidylyltransferase, localized to the endoplasmic reticulum membrane, catalyzes the conversion of phosphocholine to CDP-choline. Last, choline/ethanolaminephosphotransferase catalyzes phosphatidylcholine biosynthesis from CDP-choline. It requires either magnesium or manganese ions as cofactors. A parallel Kennedy pathway forms phosphatidylethanolamine from ethanolamine - the only difference being a different enzyme, ethanolamine-phosphate cytidylyltransferase, catalyzing the second step. Phosphatidylethanolamine is also synthesized from phosphatidylserine in the mitochondrial membrane by phosphatidylserine decarboxylase. Phosphatidylethanolamine funnels into the methylation pathway in which phosphatidylethanolamine N-methyltransferase (PEMT) then catalyzes three sequential N-methylation steps to convert phosphatidylethanolamine to phosphatidylcholine. PEMT uses S-adenosyl-L-methionine as a methyl donor.

## Proteins
Phosphatidylethanolamine N-methyltransferase (PEMT, Q9UBM1); Phosphatidylserine decarboxylase proenzyme (PISD, Q9UG56); Ethanolamine-phosphate cytidylyltransferase (PCYT2, Q99447); Choline/ethanolaminephosphotransferase 1 (CEPT1, Q9Y6K0); Choline kinase alpha (CHKA, P35790); Choline-phosphate cytidylyltransferase A (PCYT1A, P49585)

## Metabolites
Adenosine diphosphate; Adenosine triphosphate; CDP-Choline; CDP-Ethanolamine; Carbon dioxide; Choline; Cytidine monophosphate; Cytidine triphosphate; DG(22:4(7Z,10Z,13Z,16Z)/18:0/0:0); Ethanolamine; Hydrogen Ion; O-Phosphoethanolamine; PC(22:4(7Z,10Z,13Z,16Z)/18:0); PE(22:4(7Z,10Z,13Z,16Z)/18:0); PE-NMe(22:4(7Z,10Z,13Z,16Z)/18:0); PE-NMe2(22:4(7Z,10Z,13Z,16Z)/18:0); PS(22:4(7Z,10Z,13Z,16Z)/18:0); Phosphorylcholine; Pyrophosphate; S-Adenosylhomocysteine; S-Adenosylmethionine

## Reactions
1. PS(22:4(7Z,10Z,13Z,16Z)/18:0) => PE(22:4(7Z,10Z,13Z,16Z)/18:0) + Carbon dioxide; catalysed by Phosphatidylserine decarboxylase proenzyme (PISD)
2. PE(22:4(7Z,10Z,13Z,16Z)/18:0) + S-Adenosylmethionine => S-Adenosylhomocysteine + PE-NMe(22:4(7Z,10Z,13Z,16Z)/18:0); catalysed by Phosphatidylethanolamine N-methyltransferase (PEMT)
3. PE-NMe(22:4(7Z,10Z,13Z,16Z)/18:0) + S-Adenosylmethionine => S-Adenosylhomocysteine + PE-NMe2(22:4(7Z,10Z,13Z,16Z)/18:0); catalysed by Phosphatidylethanolamine N-methyltransferase (PEMT); EC 2.1.1.71
4. PE-NMe2(22:4(7Z,10Z,13Z,16Z)/18:0) + S-Adenosylmethionine => S-Adenosylhomocysteine + PC(22:4(7Z,10Z,13Z,16Z)/18:0); catalysed by Phosphatidylethanolamine N-methyltransferase (PEMT); EC 2.1.1.71
5. Ethanolamine + Adenosine triphosphate => Adenosine diphosphate + Hydrogen Ion + O-Phosphoethanolamine; catalysed by Choline kinase alpha (CHKA); EC 2.7.1.82
6. Cytidine triphosphate + O-Phosphoethanolamine => CDP-Ethanolamine + Pyrophosphate; catalysed by Ethanolamine-phosphate cytidylyltransferase (PCYT2); EC 2.7.7.14
7. DG(22:4(7Z,10Z,13Z,16Z)/18:0/0:0) + CDP-Ethanolamine => Cytidine monophosphate + PE(22:4(7Z,10Z,13Z,16Z)/18:0); catalysed by Choline/ethanolaminephosphotransferase 1 (CEPT1)
8. Choline + Adenosine triphosphate => Adenosine diphosphate + Phosphorylcholine; catalysed by Choline kinase alpha (CHKA)
9. Cytidine triphosphate + Phosphorylcholine => CDP-Choline + Pyrophosphate; catalysed by Choline-phosphate cytidylyltransferase A (PCYT1A); EC 2.7.7.15
10. DG(22:4(7Z,10Z,13Z,16Z)/18:0/0:0) + CDP-Choline => Cytidine monophosphate + PC(22:4(7Z,10Z,13Z,16Z)/18:0) + Hydrogen Ion; catalysed by Choline/ethanolaminephosphotransferase 1 (CEPT1)

## References
PMID 19915674, PMID 22791820, PMID 10893425, PMID 24387990, PMID 24387991, PMID 7918629, PMID 9083101, PMID 14702039